Purine metabolism - Chlamydia psittaci RD1
KEGG pathway chr00230
Organism: Chlamydia psittaci RD1 (Prokaryotes > Bacteria > Chlamydiota > Chlamydia)
The steps and any description are KEGG's general ones. This genome's genes are matched to them by orthology.
Class: Metabolism > Nucleotide metabolism

## Guanine ribonucleotide biosynthesis, IMP => GDP,GTP (module M00050, complete in this genome)
Step 1: IMP => Xanthosine 5'-phosphate. IMP + NAD+ + H2O <=> Xanthosine 5'-phosphate + NADH + H+ (R01130, EC 1.1.1.205). Catalysed by IMP dehydrogenase: Cpsi_5611.
Step 2: Xanthosine 5'-phosphate => GMP. ATP + Xanthosine 5'-phosphate + Ammonia <=> AMP + Diphosphate + GMP (R01230, EC 6.3.5.2). Catalysed by GMP synthase (glutamine-hydrolysing): guaA (Cpsi_5601). Alternatively: ATP + Xanthosine 5'-phosphate + L-Glutamine + H2O <=> AMP + Diphosphate + GMP + L-Glutamate (R01231, EC 6.3.5.2). Catalysed by GMP synthase (glutamine-hydrolysing): guaA.
Step 3: GMP <=> GDP. ATP + GMP <=> ADP + GDP (R00332, EC 2.7.4.8). Catalysed by guanylate kinase: Cpsi_6371.
Step 4: GDP <=> GTP. ATP + GDP <=> ADP + GTP (R00330, EC 2.7.4.6). Catalysed by nucleoside-diphosphate kinase: ndk (Cpsi_1331).

## Deoxyribonucleotide biosynthesis, ADP/GDP/CDP/UDP => dATP/dGTP/dCTP/dUTP (module M00053, complete in this genome)
Step 1: ADP => dADP. dADP + Thioredoxin disulfide + H2O <=> Thioredoxin + ADP (R02017, EC 1.17.4.1). Catalysed by ribonucleoside-diphosphate reductase alpha chain: Cpsi_7651; ribonucleoside-diphosphate reductase beta chain: Cpsi_7641.
Step 2: dADP <=> dATP. ATP + dADP <=> ADP + dATP (R01137, EC 2.7.4.6). Catalysed by nucleoside-diphosphate kinase: ndk.
Step 3: New starting compound: GDP => dGDP. dGDP + Thioredoxin disulfide + H2O <=> GDP + Thioredoxin (R02019, EC 1.17.4.1). Catalysed by ribonucleoside-diphosphate reductase alpha chain: Cpsi_7651; ribonucleoside-diphosphate reductase beta chain: Cpsi_7641.
Step 4: dGDP <=> dGTP. ATP + dGDP <=> ADP + dGTP (R01857, EC 2.7.4.6). Catalysed by nucleoside-diphosphate kinase: ndk.
Step 5: New starting compound: CDP => dCDP. dCDP + Thioredoxin disulfide + H2O <=> Thioredoxin + CDP (R02024, EC 1.17.4.1). Catalysed by ribonucleoside-diphosphate reductase alpha chain: Cpsi_7651; ribonucleoside-diphosphate reductase beta chain: Cpsi_7641.
Step 6: dCDP => dCTP. ATP + dCDP <=> ADP + dCTP (R02326, EC 2.7.4.6). Catalysed by nucleoside-diphosphate kinase: ndk.
Step 7: New starting compound: UDP => dUDP. dUDP + Thioredoxin disulfide + H2O <=> Thioredoxin + UDP (R02018, EC 1.17.4.1). Catalysed by ribonucleoside-diphosphate reductase alpha chain: Cpsi_7651; ribonucleoside-diphosphate reductase beta chain: Cpsi_7641.
Step 8: dUDP => dUTP. ATP + dUDP <=> ADP + dUTP (R02331, EC 2.7.4.6). Catalysed by nucleoside-diphosphate kinase: ndk.

## Adenine ribonucleotide degradation, AMP => Urate (module M00958, partly present)
Step 1: AMP => IMP. Reaction R00181. No gene is listed for this step.
Step 2: IMP => Inosine. IMP + H2O <=> Inosine + Orthophosphate (R01126, EC 3.1.3.5). Catalysed by 5'/3'-nucleotidase: Cpsi_5121.
Step 3: From the substrate of step 1: AMP => Adenosine. AMP + H2O <=> Adenosine + Orthophosphate (R00183, EC 3.1.3.5). Catalysed by 5'/3'-nucleotidase: Cpsi_5121.
Step 4: Adenosine => Inosine. Adenosine + H2O <=> Inosine + Ammonia (R01560, EC 3.5.4.4). Catalysed by purine-nucleoside/S-methyl-5'-thioadenosine phosphorylase / adenosine deaminase: Cpsi_4141.
Step 5: Inosine <=> Hypoxanthine. Inosine + Orthophosphate <=> Hypoxanthine + alpha-D-Ribose 1-phosphate (R01863, EC 2.4.2.1). Catalysed by purine-nucleoside/S-methyl-5'-thioadenosine phosphorylase / adenosine deaminase: Cpsi_4141.
Step 6: Hypoxanthine => Xanthine. Reaction R01768 or R01769. No gene is listed for this step.
Step 7: Xanthine => Urate. Reaction R02103 or R02107. No gene is listed for this step.

## Adenine ribonucleotide biosynthesis, IMP => ADP,ATP (module M00049, partly present)
Step 1: IMP => N6-(1,2-Dicarboxyethyl)-AMP. Reaction R01135. No gene is listed for this step.
Step 2: N6-(1,2-Dicarboxyethyl)-AMP => AMP. Reaction R01083. No gene is listed for this step.
Step 3: AMP <=> ADP. ATP + AMP <=> 2 ADP (R00127, EC 2.7.4.3). Catalysed by adenylate kinase: adk (Cpsi_5281), Cpsi_7351.
Step 4: ADP <=> ATP. ATP + NDP <=> ADP + Nucleoside triphosphate (R00331, EC 2.7.4.6). Catalysed by nucleoside-diphosphate kinase: ndk.

## Guanine ribonucleotide degradation, GMP => Urate (module M00959, partly present)
Step 1: GMP => Guanosine. GMP + H2O <=> Guanosine + Orthophosphate (R01227, EC 3.1.3.5). Catalysed by 5'/3'-nucleotidase: Cpsi_5121.
Step 2: Guanosine <=> Guanine. Guanosine + Orthophosphate <=> Guanine + alpha-D-Ribose 1-phosphate (R02147, EC 2.4.2.1). Catalysed by purine-nucleoside/S-methyl-5'-thioadenosine phosphorylase / adenosine deaminase: Cpsi_4141.
Step 3: Guanine => Xanthine. Reaction R01676. No gene is listed for this step.
Step 4: Xanthine => Urate. Reaction R02103 or R02107. No gene is listed for this step.

## Further reactions
  AMP => Adenine. AMP + H2O <=> Adenine + D-Ribose 5-phosphate (R00182, EC 3.2.2.4). Catalysed by AMP nucleosidase: Cpsi_8561.
  dAMP <=> dADP. ATP + dAMP <=> ADP + dADP (R01547, EC 2.7.4.3). Catalysed by adenylate kinase: adk, Cpsi_7351.
  dAMP <=> Deoxyadenosine. dAMP + H2O <=> Deoxyadenosine + Orthophosphate (R02088, EC 3.1.3.5). Catalysed by 5'/3'-nucleotidase: Cpsi_5121.
  Adenosine <=> Adenine. Adenosine + Orthophosphate <=> Adenine + alpha-D-Ribose 1-phosphate (R01561, EC 2.4.2.1). Catalysed by purine-nucleoside/S-methyl-5'-thioadenosine phosphorylase / adenosine deaminase: Cpsi_4141.
  Xanthosine 5'-phosphate => Xanthosine. Xanthosine 5'-phosphate + H2O <=> Xanthosine + Orthophosphate (R02719, EC 3.1.3.5). Catalysed by 5'/3'-nucleotidase: Cpsi_5121.
  dGTP => dGMP. dGTP + H2O <=> dGMP + Diphosphate (R01855, EC 3.6.1.-). Catalysed by XTP/dITP diphosphohydrolase: Cpsi_9681.
  dGMP <=> Deoxyguanosine. dGMP + H2O <=> Deoxyguanosine + Orthophosphate (R01968, EC 3.1.3.5). Catalysed by 5'/3'-nucleotidase: Cpsi_5121.
  dGMP <=> dGDP. ATP + dGMP <=> ADP + dGDP (R02090, EC 2.7.4.8). Catalysed by guanylate kinase: Cpsi_6371.
  dZMP => dZDP. dZMP + ATP <=> dZDP + ADP (R12852, EC 2.7.4.8). Catalysed by guanylate kinase: Cpsi_6371.
  dZDP => dZTP. dZDP + ATP <=> dZTP + ADP (R12853, EC 2.7.4.6). Catalysed by nucleoside-diphosphate kinase: ndk.
  IDP <=> ITP. ATP + IDP <=> ADP + ITP (R00722, EC 2.7.4.6). Catalysed by nucleoside-diphosphate kinase: ndk.
  ITP => IMP. ITP + H2O <=> IMP + Diphosphate (R00720, EC 3.6.1.66). Catalysed by XTP/dITP diphosphohydrolase: Cpsi_9681.
  XTP => Xanthosine 5'-phosphate. XTP + H2O <=> Xanthosine 5'-phosphate + Diphosphate (R02720, EC 3.6.1.66). Catalysed by XTP/dITP diphosphohydrolase: Cpsi_9681.
  dIDP <=> dITP. ATP + dIDP <=> ADP + dITP (R03530, EC 2.7.4.6). Catalysed by nucleoside-diphosphate kinase: ndk.
  dITP => 2'-Deoxyinosine 5'-phosphate. dITP + H2O <=> 2'-Deoxyinosine 5'-phosphate + Diphosphate (R03531, EC 3.6.1.66). Catalysed by XTP/dITP diphosphohydrolase: Cpsi_9681.
  3'-AMP => Adenosine. 3'-AMP + H2O <=> Adenosine + Orthophosphate (R01562, EC 3.1.3.6). Catalysed by 5'/3'-nucleotidase: Cpsi_5121.
  Guanosine 3'-phosphate => Guanosine. Guanosine 3'-phosphate + H2O <=> Guanosine + Orthophosphate (R02148, EC 3.1.3.6). Catalysed by 5'/3'-nucleotidase: Cpsi_5121.

## Modules complete in this genome
  Guanine ribonucleotide biosynthesis, IMP => GDP,GTP (M00050)
  Deoxyribonucleotide biosynthesis, ADP/GDP/CDP/UDP => dATP/dGTP/dCTP/dUTP (M00053)
